AGORA2 Bifidobacterium animalis subsp lactis HN019: Sulfur metabolism
Organism: Bifidobacterium animalis subsp lactis HN019
6 reactions and 10 genes.

1. S-Alkyl-L-cysteine S-oxide alkyl-sulfenate-lyase
   S-Alkyl-L-cysteine S-oxide ⇌ 2-aminoacrylic acid + Alkyl sulfenate  (cytosol)
   Genes: WP_004268678.1 or BIFLAC_RS00290

2. thiol-containing-reductant:hydroperoxide oxidoreductase
   2 Aryl thiol + Hydroperoxide ⇌ Water + alcohol + Oxidized thiol-containing reductant (R-S-S-R)  (cytosol)
   Genes: WP_004217905.1 or WP_004268719.1 or WP_004217876.1

3. 2-mercaptoethanesulfonate,acetoacetate:NADP+ oxidoreductase
   Acetoacetate + Coenzyme M + Nicotinamide adenine dinucleotide phosphate ⇌ Carbon dioxide + Nicotinamide adenine dinucleotide phosphate - reduced + 2-(2-Oxopropylthio)ethanesulfonate  (cytosol)
   Genes: WP_004218999.1

4. S-Methyl-3-phospho-1-thio-D-glycerate phosphohydrolase
   Water + S-Methyl-3-phospho-1-thio-D-glycerate ⇌ proton + S-Methyl-1-thio-D-glycerate + hydrogenphosphate  (cytosol)
   Genes: BIFLAC_RS01625

5. Thioredoxin reductase (EC 1.8.1.9)
   proton + Nicotinamide adenine dinucleotide phosphate - reduced + Oxidized thioredoxin ⇌ Nicotinamide adenine dinucleotide phosphate + Reduced thioredoxin  (cytosol)
   Genes: WP_004217903.1 or BIFLAC_RS06630
   MetaNetX MNXR84310

6. Thiosulfate thiol sulfurtransferase
   2 Reduced glutathione + thiosulfate(2-) ⇌ Oxidized glutathione + Hydrogen sulfide + Sulfite  (cytosol)
   Genes: WP_004217840.1
   MetaNetX MNXR84885

Genes: WP_004268678.1, BIFLAC_RS00290, WP_004217905.1, WP_004268719.1, WP_004217876.1, WP_004218999.1, BIFLAC_RS01625, WP_004217903.1, BIFLAC_RS06630, WP_004217840.1